Model Exported from COBRA Toolbox (emilpaulitz/PCM): Water-water cycle (part 161 of 206)
Organism: an organism or community that the file does not name
4779 reactions and 70 genes.

3715. photosystem II, EC 1.10.3.9
   2 H2O, water [chloroplast] + 4 H+, proton [chloroplast] + 4 Photon [chloroplast] + 2 Plastoquinone-9 [chloroplast] + 0.00847227 prot_G00024 [chloroplast] + 0.00585607 prot_G00137 [chloroplast] + 0.00852701 prot_G00232 [chloroplast] + 0.0043989 prot_G00284 [chloroplast] + 0.00411388 prot_G00503 [chloroplast] + 0.00354605 prot_G00579 [chloroplast] + 0.0105973 prot_G00800 [chloroplast] + 0.00334461 prot_G00816 [chloroplast] + 0.00747528 prot_G01199 [chloroplast] + 0.0118793 prot_G01575 [chloroplast] + 0.0170967 prot_G01639 [chloroplast] + 0.0266649 prot_G01698 [chloroplast] + 0.0033811 prot_G01722 [chloroplast] + 0.0144323 prot_P56761 [chloroplast] + 0.00342562 prot_P56779 [chloroplast] + 0.00150243 prot_P56781 [chloroplast] + 0.0025454 prot_P56782 [chloroplast] + 0.00239724 prot_P56790 [chloroplast] + 0.00163125 prot_P60129 [chloroplast] + 0.00139477 prot_P61839 [chloroplast] + 0.00161446 prot_P62095 [chloroplast] + 0.00152104 prot_P62100 [chloroplast] + 0.00138054 prot_P62109 [chloroplast] + 0.00172321 prot_P62113 [chloroplast] => O2, oxygen [chloroplast] + 4 H+, proton [thylakoidLumen] + 2 Plastoquinol-9 [chloroplast]
   Genes: ATTanz_1_CG10110 and ATTanz_1_CG10540 and ATTanz_1_CG10930 and ATTanz_1_CG11460 and ATTanz_1_1G15490 and ATTanz_1_1G42390 and ATTanz_1_1G59910 and ATTanz_1_1G70640 and ATTanz_1_2G14190 and ATTanz_1_2G29960 and ATTanz_1_3G30260 and ATTanz_1_3G46540 and ATTanz_1_4G14150 and AtCg00070 and AtCg00080 and AtCg00220 and AtCg00270 and AtCg00300 and AtCg00550 and AtCg00560 and AtCg00570 and AtCg00580 and AtCg00690 and AtCg00700

3716. photosystem II, EC 1.10.3.9
   2 H2O, water [chloroplast] + 4 H+, proton [chloroplast] + 4 Photon [chloroplast] + 2 Plastoquinone-9 [chloroplast] + 0.00847227 prot_G00024 [chloroplast] + 0.00585607 prot_G00137 [chloroplast] + 0.00852701 prot_G00232 [chloroplast] + 0.0043989 prot_G00284 [chloroplast] + 0.00411388 prot_G00503 [chloroplast] + 0.00354605 prot_G00579 [chloroplast] + 0.0105973 prot_G00800 [chloroplast] + 0.00334461 prot_G00816 [chloroplast] + 0.00747528 prot_G01199 [chloroplast] + 0.0118793 prot_G01575 [chloroplast] + 0.0170967 prot_G01639 [chloroplast] + 0.0033811 prot_G01684 [chloroplast] + 0.014829 prot_G01779 [chloroplast] + 0.0144323 prot_P56761 [chloroplast] + 0.00342562 prot_P56779 [chloroplast] + 0.00150243 prot_P56781 [chloroplast] + 0.0025454 prot_P56782 [chloroplast] + 0.00239724 prot_P56790 [chloroplast] + 0.00163125 prot_P60129 [chloroplast] + 0.00139477 prot_P61839 [chloroplast] + 0.00161446 prot_P62095 [chloroplast] + 0.00152104 prot_P62100 [chloroplast] + 0.00138054 prot_P62109 [chloroplast] + 0.00172321 prot_P62113 [chloroplast] => O2, oxygen [chloroplast] + 4 H+, proton [thylakoidLumen] + 2 Plastoquinol-9 [chloroplast]
   Genes: ATTanz_1_CG10110 and ATTanz_1_CG10430 and ATTanz_1_CG10930 and ATTanz_1_CG11570 and ATTanz_1_1G15490 and ATTanz_1_1G42390 and ATTanz_1_1G59910 and ATTanz_1_1G70640 and ATTanz_1_2G14190 and ATTanz_1_2G29960 and ATTanz_1_3G30260 and ATTanz_1_3G46540 and ATTanz_1_4G14150 and AtCg00070 and AtCg00080 and AtCg00220 and AtCg00270 and AtCg00300 and AtCg00550 and AtCg00560 and AtCg00570 and AtCg00580 and AtCg00690 and AtCg00700

3717. photosystem II, EC 1.10.3.9
   2 H2O, water [chloroplast] + 4 H+, proton [chloroplast] + 4 Photon [chloroplast] + 2 Plastoquinone-9 [chloroplast] + 0.00847227 prot_G00024 [chloroplast] + 0.00585607 prot_G00137 [chloroplast] + 0.00852701 prot_G00232 [chloroplast] + 0.0043989 prot_G00284 [chloroplast] + 0.00411388 prot_G00503 [chloroplast] + 0.00354605 prot_G00579 [chloroplast] + 0.0105973 prot_G00800 [chloroplast] + 0.00334461 prot_G00816 [chloroplast] + 0.00747528 prot_G01199 [chloroplast] + 0.0170967 prot_G01673 [chloroplast] + 0.0266649 prot_G01696 [chloroplast] + 0.0118793 prot_G01726 [chloroplast] + 0.0033811 prot_G01740 [chloroplast] + 0.0144323 prot_P56761 [chloroplast] + 0.00342562 prot_P56779 [chloroplast] + 0.00150243 prot_P56781 [chloroplast] + 0.0025454 prot_P56782 [chloroplast] + 0.00239724 prot_P56790 [chloroplast] + 0.00163125 prot_P60129 [chloroplast] + 0.00139477 prot_P61839 [chloroplast] + 0.00161446 prot_P62095 [chloroplast] + 0.00152104 prot_P62100 [chloroplast] + 0.00138054 prot_P62109 [chloroplast] + 0.00172321 prot_P62113 [chloroplast] => O2, oxygen [chloroplast] + 4 H+, proton [thylakoidLumen] + 2 Plastoquinol-9 [chloroplast]
   Genes: ATTanz_1_CG10040 and ATTanz_1_CG10590 and ATTanz_1_CG11160 and ATTanz_1_CG11250 and ATTanz_1_1G15490 and ATTanz_1_1G42390 and ATTanz_1_1G59910 and ATTanz_1_1G70640 and ATTanz_1_2G14190 and ATTanz_1_2G29960 and ATTanz_1_3G30260 and ATTanz_1_3G46540 and ATTanz_1_4G14150 and AtCg00070 and AtCg00080 and AtCg00220 and AtCg00270 and AtCg00300 and AtCg00550 and AtCg00560 and AtCg00570 and AtCg00580 and AtCg00690 and AtCg00700

3718. photosystem II, EC 1.10.3.9
   2 H2O, water [chloroplast] + 4 H+, proton [chloroplast] + 4 Photon [chloroplast] + 2 Plastoquinone-9 [chloroplast] + 0.00847227 prot_G00024 [chloroplast] + 0.00585607 prot_G00137 [chloroplast] + 0.00852701 prot_G00232 [chloroplast] + 0.0043989 prot_G00284 [chloroplast] + 0.00411388 prot_G00503 [chloroplast] + 0.00354605 prot_G00579 [chloroplast] + 0.0105973 prot_G00800 [chloroplast] + 0.00334461 prot_G00816 [chloroplast] + 0.00747528 prot_G01199 [chloroplast] + 0.0033811 prot_G01664 [chloroplast] + 0.0266649 prot_G01696 [chloroplast] + 0.0170967 prot_G01717 [chloroplast] + 0.0118793 prot_G01726 [chloroplast] + 0.0144323 prot_P56761 [chloroplast] + 0.00342562 prot_P56779 [chloroplast] + 0.00150243 prot_P56781 [chloroplast] + 0.0025454 prot_P56782 [chloroplast] + 0.00239724 prot_P56790 [chloroplast] + 0.00163125 prot_P60129 [chloroplast] + 0.00139477 prot_P61839 [chloroplast] + 0.00161446 prot_P62095 [chloroplast] + 0.00152104 prot_P62100 [chloroplast] + 0.00138054 prot_P62109 [chloroplast] + 0.00172321 prot_P62113 [chloroplast] => O2, oxygen [chloroplast] + 4 H+, proton [thylakoidLumen] + 2 Plastoquinol-9 [chloroplast]
   Genes: ATTanz_1_CG10040 and ATTanz_1_CG10590 and ATTanz_1_CG11150 and ATTanz_1_CG11260 and ATTanz_1_1G15490 and ATTanz_1_1G42390 and ATTanz_1_1G59910 and ATTanz_1_1G70640 and ATTanz_1_2G14190 and ATTanz_1_2G29960 and ATTanz_1_3G30260 and ATTanz_1_3G46540 and ATTanz_1_4G14150 and AtCg00070 and AtCg00080 and AtCg00220 and AtCg00270 and AtCg00300 and AtCg00550 and AtCg00560 and AtCg00570 and AtCg00580 and AtCg00690 and AtCg00700

3719. photosystem II, EC 1.10.3.9
   2 H2O, water [chloroplast] + 4 H+, proton [chloroplast] + 4 Photon [chloroplast] + 2 Plastoquinone-9 [chloroplast] + 0.00847227 prot_G00024 [chloroplast] + 0.00585607 prot_G00137 [chloroplast] + 0.00852701 prot_G00232 [chloroplast] + 0.0043989 prot_G00284 [chloroplast] + 0.00411388 prot_G00503 [chloroplast] + 0.00354605 prot_G00579 [chloroplast] + 0.0105973 prot_G00800 [chloroplast] + 0.00334461 prot_G00816 [chloroplast] + 0.00747528 prot_G01199 [chloroplast] + 0.0266649 prot_G01619 [chloroplast] + 0.0170967 prot_G01639 [chloroplast] + 0.0033811 prot_G01684 [chloroplast] + 0.0118793 prot_G01726 [chloroplast] + 0.0144323 prot_P56761 [chloroplast] + 0.00342562 prot_P56779 [chloroplast] + 0.00150243 prot_P56781 [chloroplast] + 0.0025454 prot_P56782 [chloroplast] + 0.00239724 prot_P56790 [chloroplast] + 0.00163125 prot_P60129 [chloroplast] + 0.00139477 prot_P61839 [chloroplast] + 0.00161446 prot_P62095 [chloroplast] + 0.00152104 prot_P62100 [chloroplast] + 0.00138054 prot_P62109 [chloroplast] + 0.00172321 prot_P62113 [chloroplast] => O2, oxygen [chloroplast] + 4 H+, proton [thylakoidLumen] + 2 Plastoquinol-9 [chloroplast]
   Genes: ATTanz_1_CG10040 and ATTanz_1_CG10500 and ATTanz_1_CG10930 and ATTanz_1_CG11570 and ATTanz_1_1G15490 and ATTanz_1_1G42390 and ATTanz_1_1G59910 and ATTanz_1_1G70640 and ATTanz_1_2G14190 and ATTanz_1_2G29960 and ATTanz_1_3G30260 and ATTanz_1_3G46540 and ATTanz_1_4G14150 and AtCg00070 and AtCg00080 and AtCg00220 and AtCg00270 and AtCg00300 and AtCg00550 and AtCg00560 and AtCg00570 and AtCg00580 and AtCg00690 and AtCg00700

3720. photosystem II, EC 1.10.3.9
   2 H2O, water [chloroplast] + 4 H+, proton [chloroplast] + 4 Photon [chloroplast] + 2 Plastoquinone-9 [chloroplast] + 0.00847227 prot_G00024 [chloroplast] + 0.00585607 prot_G00137 [chloroplast] + 0.00852701 prot_G00232 [chloroplast] + 0.0043989 prot_G00284 [chloroplast] + 0.00411388 prot_G00503 [chloroplast] + 0.00354605 prot_G00579 [chloroplast] + 0.0105973 prot_G00800 [chloroplast] + 0.00334461 prot_G00816 [chloroplast] + 0.00747528 prot_G01199 [chloroplast] + 0.0118793 prot_G01589 [chloroplast] + 0.0033811 prot_G01636 [chloroplast] + 0.0266649 prot_G01698 [chloroplast] + 0.0170967 prot_G01717 [chloroplast] + 0.0144323 prot_P56761 [chloroplast] + 0.00342562 prot_P56779 [chloroplast] + 0.00150243 prot_P56781 [chloroplast] + 0.0025454 prot_P56782 [chloroplast] + 0.00239724 prot_P56790 [chloroplast] + 0.00163125 prot_P60129 [chloroplast] + 0.00139477 prot_P61839 [chloroplast] + 0.00161446 prot_P62095 [chloroplast] + 0.00152104 prot_P62100 [chloroplast] + 0.00138054 prot_P62109 [chloroplast] + 0.00172321 prot_P62113 [chloroplast] => O2, oxygen [chloroplast] + 4 H+, proton [thylakoidLumen] + 2 Plastoquinol-9 [chloroplast]
   Genes: ATTanz_1_CG10300 and ATTanz_1_CG10540 and ATTanz_1_CG11040 and ATTanz_1_CG11150 and ATTanz_1_1G15490 and ATTanz_1_1G42390 and ATTanz_1_1G59910 and ATTanz_1_1G70640 and ATTanz_1_2G14190 and ATTanz_1_2G29960 and ATTanz_1_3G30260 and ATTanz_1_3G46540 and ATTanz_1_4G14150 and AtCg00070 and AtCg00080 and AtCg00220 and AtCg00270 and AtCg00300 and AtCg00550 and AtCg00560 and AtCg00570 and AtCg00580 and AtCg00690 and AtCg00700

3721. photosystem II, EC 1.10.3.9
   2 H2O, water [chloroplast] + 4 H+, proton [chloroplast] + 4 Photon [chloroplast] + 2 Plastoquinone-9 [chloroplast] + 0.00847227 prot_G00024 [chloroplast] + 0.00585607 prot_G00137 [chloroplast] + 0.00852701 prot_G00232 [chloroplast] + 0.0043989 prot_G00284 [chloroplast] + 0.00411388 prot_G00503 [chloroplast] + 0.00354605 prot_G00579 [chloroplast] + 0.0105973 prot_G00800 [chloroplast] + 0.00334461 prot_G00816 [chloroplast] + 0.00747528 prot_G01199 [chloroplast] + 0.0118793 prot_G01589 [chloroplast] + 0.0170967 prot_G01601 [chloroplast] + 0.0266649 prot_G01698 [chloroplast] + 0.0033811 prot_G01740 [chloroplast] + 0.0144323 prot_P56761 [chloroplast] + 0.00342562 prot_P56779 [chloroplast] + 0.00150243 prot_P56781 [chloroplast] + 0.0025454 prot_P56782 [chloroplast] + 0.00239724 prot_P56790 [chloroplast] + 0.00163125 prot_P60129 [chloroplast] + 0.00139477 prot_P61839 [chloroplast] + 0.00161446 prot_P62095 [chloroplast] + 0.00152104 prot_P62100 [chloroplast] + 0.00138054 prot_P62109 [chloroplast] + 0.00172321 prot_P62113 [chloroplast] => O2, oxygen [chloroplast] + 4 H+, proton [thylakoidLumen] + 2 Plastoquinol-9 [chloroplast]
   Genes: ATTanz_1_CG10300 and ATTanz_1_CG10540 and ATTanz_1_CG11030 and ATTanz_1_CG11160 and ATTanz_1_1G15490 and ATTanz_1_1G42390 and ATTanz_1_1G59910 and ATTanz_1_1G70640 and ATTanz_1_2G14190 and ATTanz_1_2G29960 and ATTanz_1_3G30260 and ATTanz_1_3G46540 and ATTanz_1_4G14150 and AtCg00070 and AtCg00080 and AtCg00220 and AtCg00270 and AtCg00300 and AtCg00550 and AtCg00560 and AtCg00570 and AtCg00580 and AtCg00690 and AtCg00700

3722. photosystem II, EC 1.10.3.9
   2 H2O, water [chloroplast] + 4 H+, proton [chloroplast] + 4 Photon [chloroplast] + 2 Plastoquinone-9 [chloroplast] + 0.00847227 prot_G00024 [chloroplast] + 0.00585607 prot_G00137 [chloroplast] + 0.00852701 prot_G00232 [chloroplast] + 0.0043989 prot_G00284 [chloroplast] + 0.00411388 prot_G00503 [chloroplast] + 0.00354605 prot_G00579 [chloroplast] + 0.0105973 prot_G00800 [chloroplast] + 0.00334461 prot_G00816 [chloroplast] + 0.00747528 prot_G01199 [chloroplast] + 0.0033811 prot_G01568 [chloroplast] + 0.0118793 prot_G01589 [chloroplast] + 0.0170967 prot_G01673 [chloroplast] + 0.0266649 prot_G01698 [chloroplast] + 0.0144323 prot_P56761 [chloroplast] + 0.00342562 prot_P56779 [chloroplast] + 0.00150243 prot_P56781 [chloroplast] + 0.0025454 prot_P56782 [chloroplast] + 0.00239724 prot_P56790 [chloroplast] + 0.00163125 prot_P60129 [chloroplast] + 0.00139477 prot_P61839 [chloroplast] + 0.00161446 prot_P62095 [chloroplast] + 0.00152104 prot_P62100 [chloroplast] + 0.00138054 prot_P62109 [chloroplast] + 0.00172321 prot_P62113 [chloroplast] => O2, oxygen [chloroplast] + 4 H+, proton [thylakoidLumen] + 2 Plastoquinol-9 [chloroplast]
   Genes: ATTanz_1_CG10300 and ATTanz_1_CG10540 and ATTanz_1_CG10940 and ATTanz_1_CG11250 and ATTanz_1_1G15490 and ATTanz_1_1G42390 and ATTanz_1_1G59910 and ATTanz_1_1G70640 and ATTanz_1_2G14190 and ATTanz_1_2G29960 and ATTanz_1_3G30260 and ATTanz_1_3G46540 and ATTanz_1_4G14150 and AtCg00070 and AtCg00080 and AtCg00220 and AtCg00270 and AtCg00300 and AtCg00550 and AtCg00560 and AtCg00570 and AtCg00580 and AtCg00690 and AtCg00700

3723. photosystem II, EC 1.10.3.9
   2 H2O, water [chloroplast] + 4 H+, proton [chloroplast] + 4 Photon [chloroplast] + 2 Plastoquinone-9 [chloroplast] + 0.00847227 prot_G00024 [chloroplast] + 0.00585607 prot_G00137 [chloroplast] + 0.00852701 prot_G00232 [chloroplast] + 0.0043989 prot_G00284 [chloroplast] + 0.00411388 prot_G00503 [chloroplast] + 0.00354605 prot_G00579 [chloroplast] + 0.00334461 prot_G00816 [chloroplast] + 0.00721216 prot_G01079 [chloroplast] + 0.0106338 prot_G01365 [chloroplast] + 0.0118793 prot_G01589 [chloroplast] + 0.0266649 prot_G01698 [chloroplast] + 0.0170967 prot_G01717 [chloroplast] + 0.0033811 prot_G01765 [chloroplast] + 0.0144323 prot_P56761 [chloroplast] + 0.00342562 prot_P56779 [chloroplast] + 0.00150243 prot_P56781 [chloroplast] + 0.0025454 prot_P56782 [chloroplast] + 0.00239724 prot_P56790 [chloroplast] + 0.00163125 prot_P60129 [chloroplast] + 0.00139477 prot_P61839 [chloroplast] + 0.00161446 prot_P62095 [chloroplast] + 0.00152104 prot_P62100 [chloroplast] + 0.00138054 prot_P62109 [chloroplast] + 0.00172321 prot_P62113 [chloroplast] => O2, oxygen [chloroplast] + 4 H+, proton [thylakoidLumen] + 2 Plastoquinol-9 [chloroplast]
   Genes: ATTanz_1_CG10300 and ATTanz_1_CG10540 and ATTanz_1_CG11150 and ATTanz_1_CG11360 and ATTanz_1_1G15490 and ATTanz_1_1G42390 and ATTanz_1_1G59910 and ATTanz_1_1G70640 and ATTanz_1_2G14190 and ATTanz_1_2G29960 and ATTanz_1_3G30260 and ATTanz_1_4G28350 and ATTanz_1_5G66040 and AtCg00070 and AtCg00080 and AtCg00220 and AtCg00270 and AtCg00300 and AtCg00550 and AtCg00560 and AtCg00570 and AtCg00580 and AtCg00690 and AtCg00700

3724. photosystem II, EC 1.10.3.9
   2 H2O, water [chloroplast] + 4 H+, proton [chloroplast] + 4 Photon [chloroplast] + 2 Plastoquinone-9 [chloroplast] + 0.00847227 prot_G00024 [chloroplast] + 0.00585607 prot_G00137 [chloroplast] + 0.00852701 prot_G00232 [chloroplast] + 0.0043989 prot_G00284 [chloroplast] + 0.00411388 prot_G00503 [chloroplast] + 0.00354605 prot_G00579 [chloroplast] + 0.0105973 prot_G00800 [chloroplast] + 0.00334461 prot_G00816 [chloroplast] + 0.00747528 prot_G01199 [chloroplast] + 0.0118793 prot_G01589 [chloroplast] + 0.0170967 prot_G01639 [chloroplast] + 0.0033811 prot_G01664 [chloroplast] + 0.0266649 prot_G01698 [chloroplast] + 0.0144323 prot_P56761 [chloroplast] + 0.00342562 prot_P56779 [chloroplast] + 0.00150243 prot_P56781 [chloroplast] + 0.0025454 prot_P56782 [chloroplast] + 0.00239724 prot_P56790 [chloroplast] + 0.00163125 prot_P60129 [chloroplast] + 0.00139477 prot_P61839 [chloroplast] + 0.00161446 prot_P62095 [chloroplast] + 0.00152104 prot_P62100 [chloroplast] + 0.00138054 prot_P62109 [chloroplast] + 0.00172321 prot_P62113 [chloroplast] => O2, oxygen [chloroplast] + 4 H+, proton [thylakoidLumen] + 2 Plastoquinol-9 [chloroplast]
   Genes: ATTanz_1_CG10300 and ATTanz_1_CG10540 and ATTanz_1_CG10930 and ATTanz_1_CG11260 and ATTanz_1_1G15490 and ATTanz_1_1G42390 and ATTanz_1_1G59910 and ATTanz_1_1G70640 and ATTanz_1_2G14190 and ATTanz_1_2G29960 and ATTanz_1_3G30260 and ATTanz_1_3G46540 and ATTanz_1_4G14150 and AtCg00070 and AtCg00080 and AtCg00220 and AtCg00270 and AtCg00300 and AtCg00550 and AtCg00560 and AtCg00570 and AtCg00580 and AtCg00690 and AtCg00700

3725. photosystem II, EC 1.10.3.9
   2 H2O, water [chloroplast] + 4 H+, proton [chloroplast] + 4 Photon [chloroplast] + 2 Plastoquinone-9 [chloroplast] + 0.00847227 prot_G00024 [chloroplast] + 0.00585607 prot_G00137 [chloroplast] + 0.00852701 prot_G00232 [chloroplast] + 0.0043989 prot_G00284 [chloroplast] + 0.00411388 prot_G00503 [chloroplast] + 0.00354605 prot_G00579 [chloroplast] + 0.0105973 prot_G00800 [chloroplast] + 0.00334461 prot_G00816 [chloroplast] + 0.00747528 prot_G01199 [chloroplast] + 0.0162694 prot_G01576 [chloroplast] + 0.0118793 prot_G01589 [chloroplast] + 0.0266649 prot_G01698 [chloroplast] + 0.0033811 prot_G01722 [chloroplast] + 0.0144323 prot_P56761 [chloroplast] + 0.00342562 prot_P56779 [chloroplast] + 0.00150243 prot_P56781 [chloroplast] + 0.0025454 prot_P56782 [chloroplast] + 0.00239724 prot_P56790 [chloroplast] + 0.00163125 prot_P60129 [chloroplast] + 0.00139477 prot_P61839 [chloroplast] + 0.00161446 prot_P62095 [chloroplast] + 0.00152104 prot_P62100 [chloroplast] + 0.00138054 prot_P62109 [chloroplast] + 0.00172321 prot_P62113 [chloroplast] => O2, oxygen [chloroplast] + 4 H+, proton [thylakoidLumen] + 2 Plastoquinol-9 [chloroplast]
   Genes: ATTanz_1_CG10300 and ATTanz_1_CG10540 and ATTanz_1_CG10730 and ATTanz_1_CG11460 and ATTanz_1_1G15490 and ATTanz_1_1G42390 and ATTanz_1_1G59910 and ATTanz_1_1G70640 and ATTanz_1_2G14190 and ATTanz_1_2G29960 and ATTanz_1_3G30260 and ATTanz_1_3G46540 and ATTanz_1_4G14150 and AtCg00070 and AtCg00080 and AtCg00220 and AtCg00270 and AtCg00300 and AtCg00550 and AtCg00560 and AtCg00570 and AtCg00580 and AtCg00690 and AtCg00700

3726. photosystem II, EC 1.10.3.9
   2 H2O, water [chloroplast] + 4 H+, proton [chloroplast] + 4 Photon [chloroplast] + 2 Plastoquinone-9 [chloroplast] + 0.00847227 prot_G00024 [chloroplast] + 0.00585607 prot_G00137 [chloroplast] + 0.00852701 prot_G00232 [chloroplast] + 0.0043989 prot_G00284 [chloroplast] + 0.00411388 prot_G00503 [chloroplast] + 0.00354605 prot_G00579 [chloroplast] + 0.0105973 prot_G00800 [chloroplast] + 0.00334461 prot_G00816 [chloroplast] + 0.00747528 prot_G01199 [chloroplast] + 0.0162694 prot_G01576 [chloroplast] + 0.0118793 prot_G01589 [chloroplast] + 0.0033811 prot_G01684 [chloroplast] + 0.014829 prot_G01779 [chloroplast] + 0.0144323 prot_P56761 [chloroplast] + 0.00342562 prot_P56779 [chloroplast] + 0.00150243 prot_P56781 [chloroplast] + 0.0025454 prot_P56782 [chloroplast] + 0.00239724 prot_P56790 [chloroplast] + 0.00163125 prot_P60129 [chloroplast] + 0.00139477 prot_P61839 [chloroplast] + 0.00161446 prot_P62095 [chloroplast] + 0.00152104 prot_P62100 [chloroplast] + 0.00138054 prot_P62109 [chloroplast] + 0.00172321 prot_P62113 [chloroplast] => O2, oxygen [chloroplast] + 4 H+, proton [thylakoidLumen] + 2 Plastoquinol-9 [chloroplast]
   Genes: ATTanz_1_CG10300 and ATTanz_1_CG10430 and ATTanz_1_CG10730 and ATTanz_1_CG11570 and ATTanz_1_1G15490 and ATTanz_1_1G42390 and ATTanz_1_1G59910 and ATTanz_1_1G70640 and ATTanz_1_2G14190 and ATTanz_1_2G29960 and ATTanz_1_3G30260 and ATTanz_1_3G46540 and ATTanz_1_4G14150 and AtCg00070 and AtCg00080 and AtCg00220 and AtCg00270 and AtCg00300 and AtCg00550 and AtCg00560 and AtCg00570 and AtCg00580 and AtCg00690 and AtCg00700

3727. photosystem II, EC 1.10.3.9
   2 H2O, water [chloroplast] + 4 H+, proton [chloroplast] + 4 Photon [chloroplast] + 2 Plastoquinone-9 [chloroplast] + 0.00847227 prot_G00024 [chloroplast] + 0.00585607 prot_G00137 [chloroplast] + 0.00852701 prot_G00232 [chloroplast] + 0.0043989 prot_G00284 [chloroplast] + 0.00411388 prot_G00503 [chloroplast] + 0.00354605 prot_G00579 [chloroplast] + 0.0105973 prot_G00800 [chloroplast] + 0.00334461 prot_G00816 [chloroplast] + 0.00747528 prot_G01199 [chloroplast] + 0.0162694 prot_G01576 [chloroplast] + 0.0033811 prot_G01684 [chloroplast] + 0.0266649 prot_G01698 [chloroplast] + 0.0118793 prot_G01706 [chloroplast] + 0.0144323 prot_P56761 [chloroplast] + 0.00342562 prot_P56779 [chloroplast] + 0.00150243 prot_P56781 [chloroplast] + 0.0025454 prot_P56782 [chloroplast] + 0.00239724 prot_P56790 [chloroplast] + 0.00163125 prot_P60129 [chloroplast] + 0.00139477 prot_P61839 [chloroplast] + 0.00161446 prot_P62095 [chloroplast] + 0.00152104 prot_P62100 [chloroplast] + 0.00138054 prot_P62109 [chloroplast] + 0.00172321 prot_P62113 [chloroplast] => O2, oxygen [chloroplast] + 4 H+, proton [thylakoidLumen] + 2 Plastoquinol-9 [chloroplast]
   Genes: ATTanz_1_CG10190 and ATTanz_1_CG10540 and ATTanz_1_CG10730 and ATTanz_1_CG11570 and ATTanz_1_1G15490 and ATTanz_1_1G42390 and ATTanz_1_1G59910 and ATTanz_1_1G70640 and ATTanz_1_2G14190 and ATTanz_1_2G29960 and ATTanz_1_3G30260 and ATTanz_1_3G46540 and ATTanz_1_4G14150 and AtCg00070 and AtCg00080 and AtCg00220 and AtCg00270 and AtCg00300 and AtCg00550 and AtCg00560 and AtCg00570 and AtCg00580 and AtCg00690 and AtCg00700

3728. photosystem II, EC 1.10.3.9
   2 H2O, water [chloroplast] + 4 H+, proton [chloroplast] + 4 Photon [chloroplast] + 2 Plastoquinone-9 [chloroplast] + 0.00847227 prot_G00024 [chloroplast] + 0.00585607 prot_G00137 [chloroplast] + 0.00852701 prot_G00232 [chloroplast] + 0.0043989 prot_G00284 [chloroplast] + 0.00411388 prot_G00503 [chloroplast] + 0.00354605 prot_G00579 [chloroplast] + 0.0105973 prot_G00800 [chloroplast] + 0.00334461 prot_G00816 [chloroplast] + 0.00747528 prot_G01199 [chloroplast] + 0.0170967 prot_G01673 [chloroplast] + 0.0118793 prot_G01706 [chloroplast] + 0.0033811 prot_G01740 [chloroplast] + 0.014829 prot_G01779 [chloroplast] + 0.0144323 prot_P56761 [chloroplast] + 0.00342562 prot_P56779 [chloroplast] + 0.00150243 prot_P56781 [chloroplast] + 0.0025454 prot_P56782 [chloroplast] + 0.00239724 prot_P56790 [chloroplast] + 0.00163125 prot_P60129 [chloroplast] + 0.00139477 prot_P61839 [chloroplast] + 0.00161446 prot_P62095 [chloroplast] + 0.00152104 prot_P62100 [chloroplast] + 0.00138054 prot_P62109 [chloroplast] + 0.00172321 prot_P62113 [chloroplast] => O2, oxygen [chloroplast] + 4 H+, proton [thylakoidLumen] + 2 Plastoquinol-9 [chloroplast]
   Genes: ATTanz_1_CG10190 and ATTanz_1_CG10430 and ATTanz_1_CG11160 and ATTanz_1_CG11250 and ATTanz_1_1G15490 and ATTanz_1_1G42390 and ATTanz_1_1G59910 and ATTanz_1_1G70640 and ATTanz_1_2G14190 and ATTanz_1_2G29960 and ATTanz_1_3G30260 and ATTanz_1_3G46540 and ATTanz_1_4G14150 and AtCg00070 and AtCg00080 and AtCg00220 and AtCg00270 and AtCg00300 and AtCg00550 and AtCg00560 and AtCg00570 and AtCg00580 and AtCg00690 and AtCg00700

3729. photosystem II, EC 1.10.3.9
   2 H2O, water [chloroplast] + 4 H+, proton [chloroplast] + 4 Photon [chloroplast] + 2 Plastoquinone-9 [chloroplast] + 0.00847227 prot_G00024 [chloroplast] + 0.00585607 prot_G00137 [chloroplast] + 0.00852701 prot_G00232 [chloroplast] + 0.0043989 prot_G00284 [chloroplast] + 0.00411388 prot_G00503 [chloroplast] + 0.00354605 prot_G00579 [chloroplast] + 0.0105973 prot_G00800 [chloroplast] + 0.00334461 prot_G00816 [chloroplast] + 0.00747528 prot_G01199 [chloroplast] + 0.0033811 prot_G01664 [chloroplast] + 0.0118793 prot_G01706 [chloroplast] + 0.0170967 prot_G01717 [chloroplast] + 0.014829 prot_G01779 [chloroplast] + 0.0144323 prot_P56761 [chloroplast] + 0.00342562 prot_P56779 [chloroplast] + 0.00150243 prot_P56781 [chloroplast] + 0.0025454 prot_P56782 [chloroplast] + 0.00239724 prot_P56790 [chloroplast] + 0.00163125 prot_P60129 [chloroplast] + 0.00139477 prot_P61839 [chloroplast] + 0.00161446 prot_P62095 [chloroplast] + 0.00152104 prot_P62100 [chloroplast] + 0.00138054 prot_P62109 [chloroplast] + 0.00172321 prot_P62113 [chloroplast] => O2, oxygen [chloroplast] + 4 H+, proton [thylakoidLumen] + 2 Plastoquinol-9 [chloroplast]
   Genes: ATTanz_1_CG10190 and ATTanz_1_CG10430 and ATTanz_1_CG11150 and ATTanz_1_CG11260 and ATTanz_1_1G15490 and ATTanz_1_1G42390 and ATTanz_1_1G59910 and ATTanz_1_1G70640 and ATTanz_1_2G14190 and ATTanz_1_2G29960 and ATTanz_1_3G30260 and ATTanz_1_3G46540 and ATTanz_1_4G14150 and AtCg00070 and AtCg00080 and AtCg00220 and AtCg00270 and AtCg00300 and AtCg00550 and AtCg00560 and AtCg00570 and AtCg00580 and AtCg00690 and AtCg00700

3730. photosystem II, EC 1.10.3.9
   2 H2O, water [chloroplast] + 4 H+, proton [chloroplast] + 4 Photon [chloroplast] + 2 Plastoquinone-9 [chloroplast] + 0.00847227 prot_G00024 [chloroplast] + 0.00585607 prot_G00137 [chloroplast] + 0.00852701 prot_G00232 [chloroplast] + 0.0043989 prot_G00284 [chloroplast] + 0.00411388 prot_G00503 [chloroplast] + 0.00354605 prot_G00579 [chloroplast] + 0.0105973 prot_G00800 [chloroplast] + 0.00334461 prot_G00816 [chloroplast] + 0.00747528 prot_G01199 [chloroplast] + 0.0118793 prot_G01575 [chloroplast] + 0.0033811 prot_G01636 [chloroplast] + 0.0170967 prot_G01731 [chloroplast] + 0.014829 prot_G01779 [chloroplast] + 0.0144323 prot_P56761 [chloroplast] + 0.00342562 prot_P56779 [chloroplast] + 0.00150243 prot_P56781 [chloroplast] + 0.0025454 prot_P56782 [chloroplast] + 0.00239724 prot_P56790 [chloroplast] + 0.00163125 prot_P60129 [chloroplast] + 0.00139477 prot_P61839 [chloroplast] + 0.00161446 prot_P62095 [chloroplast] + 0.00152104 prot_P62100 [chloroplast] + 0.00138054 prot_P62109 [chloroplast] + 0.00172321 prot_P62113 [chloroplast] => O2, oxygen [chloroplast] + 4 H+, proton [thylakoidLumen] + 2 Plastoquinol-9 [chloroplast]
   Genes: ATTanz_1_CG10110 and ATTanz_1_CG10430 and ATTanz_1_CG11040 and ATTanz_1_CG11450 and ATTanz_1_1G15490 and ATTanz_1_1G42390 and ATTanz_1_1G59910 and ATTanz_1_1G70640 and ATTanz_1_2G14190 and ATTanz_1_2G29960 and ATTanz_1_3G30260 and ATTanz_1_3G46540 and ATTanz_1_4G14150 and AtCg00070 and AtCg00080 and AtCg00220 and AtCg00270 and AtCg00300 and AtCg00550 and AtCg00560 and AtCg00570 and AtCg00580 and AtCg00690 and AtCg00700

3731. photosystem II, EC 1.10.3.9
   2 H2O, water [chloroplast] + 4 H+, proton [chloroplast] + 4 Photon [chloroplast] + 2 Plastoquinone-9 [chloroplast] + 0.00847227 prot_G00024 [chloroplast] + 0.00585607 prot_G00137 [chloroplast] + 0.00852701 prot_G00232 [chloroplast] + 0.0043989 prot_G00284 [chloroplast] + 0.00411388 prot_G00503 [chloroplast] + 0.00354605 prot_G00579 [chloroplast] + 0.0105973 prot_G00800 [chloroplast] + 0.00334461 prot_G00816 [chloroplast] + 0.00747528 prot_G01199 [chloroplast] + 0.0118793 prot_G01575 [chloroplast] + 0.0170967 prot_G01601 [chloroplast] + 0.0033811 prot_G01722 [chloroplast] + 0.014829 prot_G01779 [chloroplast] + 0.0144323 prot_P56761 [chloroplast] + 0.00342562 prot_P56779 [chloroplast] + 0.00150243 prot_P56781 [chloroplast] + 0.0025454 prot_P56782 [chloroplast] + 0.00239724 prot_P56790 [chloroplast] + 0.00163125 prot_P60129 [chloroplast] + 0.00139477 prot_P61839 [chloroplast] + 0.00161446 prot_P62095 [chloroplast] + 0.00152104 prot_P62100 [chloroplast] + 0.00138054 prot_P62109 [chloroplast] + 0.00172321 prot_P62113 [chloroplast] => O2, oxygen [chloroplast] + 4 H+, proton [thylakoidLumen] + 2 Plastoquinol-9 [chloroplast]
   Genes: ATTanz_1_CG10110 and ATTanz_1_CG10430 and ATTanz_1_CG11030 and ATTanz_1_CG11460 and ATTanz_1_1G15490 and ATTanz_1_1G42390 and ATTanz_1_1G59910 and ATTanz_1_1G70640 and ATTanz_1_2G14190 and ATTanz_1_2G29960 and ATTanz_1_3G30260 and ATTanz_1_3G46540 and ATTanz_1_4G14150 and AtCg00070 and AtCg00080 and AtCg00220 and AtCg00270 and AtCg00300 and AtCg00550 and AtCg00560 and AtCg00570 and AtCg00580 and AtCg00690 and AtCg00700

3732. photosystem II, EC 1.10.3.9
   2 H2O, water [chloroplast] + 4 H+, proton [chloroplast] + 4 Photon [chloroplast] + 2 Plastoquinone-9 [chloroplast] + 0.00847227 prot_G00024 [chloroplast] + 0.00585607 prot_G00137 [chloroplast] + 0.00852701 prot_G00232 [chloroplast] + 0.0043989 prot_G00284 [chloroplast] + 0.00411388 prot_G00503 [chloroplast] + 0.00354605 prot_G00579 [chloroplast] + 0.0105973 prot_G00800 [chloroplast] + 0.00334461 prot_G00816 [chloroplast] + 0.00747528 prot_G01199 [chloroplast] + 0.0266649 prot_G01619 [chloroplast] + 0.0033811 prot_G01636 [chloroplast] + 0.0118793 prot_G01726 [chloroplast] + 0.0170967 prot_G01731 [chloroplast] + 0.0144323 prot_P56761 [chloroplast] + 0.00342562 prot_P56779 [chloroplast] + 0.00150243 prot_P56781 [chloroplast] + 0.0025454 prot_P56782 [chloroplast] + 0.00239724 prot_P56790 [chloroplast] + 0.00163125 prot_P60129 [chloroplast] + 0.00139477 prot_P61839 [chloroplast] + 0.00161446 prot_P62095 [chloroplast] + 0.00152104 prot_P62100 [chloroplast] + 0.00138054 prot_P62109 [chloroplast] + 0.00172321 prot_P62113 [chloroplast] => O2, oxygen [chloroplast] + 4 H+, proton [thylakoidLumen] + 2 Plastoquinol-9 [chloroplast]
   Genes: ATTanz_1_CG10040 and ATTanz_1_CG10500 and ATTanz_1_CG11040 and ATTanz_1_CG11450 and ATTanz_1_1G15490 and ATTanz_1_1G42390 and ATTanz_1_1G59910 and ATTanz_1_1G70640 and ATTanz_1_2G14190 and ATTanz_1_2G29960 and ATTanz_1_3G30260 and ATTanz_1_3G46540 and ATTanz_1_4G14150 and AtCg00070 and AtCg00080 and AtCg00220 and AtCg00270 and AtCg00300 and AtCg00550 and AtCg00560 and AtCg00570 and AtCg00580 and AtCg00690 and AtCg00700

3733. photosystem II, EC 1.10.3.9
   2 H2O, water [chloroplast] + 4 H+, proton [chloroplast] + 4 Photon [chloroplast] + 2 Plastoquinone-9 [chloroplast] + 0.00847227 prot_G00024 [chloroplast] + 0.00585607 prot_G00137 [chloroplast] + 0.00852701 prot_G00232 [chloroplast] + 0.0043989 prot_G00284 [chloroplast] + 0.00411388 prot_G00503 [chloroplast] + 0.00354605 prot_G00579 [chloroplast] + 0.0105973 prot_G00800 [chloroplast] + 0.00334461 prot_G00816 [chloroplast] + 0.00747528 prot_G01199 [chloroplast] + 0.0170967 prot_G01601 [chloroplast] + 0.0266649 prot_G01619 [chloroplast] + 0.0033811 prot_G01722 [chloroplast] + 0.0118793 prot_G01726 [chloroplast] + 0.0144323 prot_P56761 [chloroplast] + 0.00342562 prot_P56779 [chloroplast] + 0.00150243 prot_P56781 [chloroplast] + 0.0025454 prot_P56782 [chloroplast] + 0.00239724 prot_P56790 [chloroplast] + 0.00163125 prot_P60129 [chloroplast] + 0.00139477 prot_P61839 [chloroplast] + 0.00161446 prot_P62095 [chloroplast] + 0.00152104 prot_P62100 [chloroplast] + 0.00138054 prot_P62109 [chloroplast] + 0.00172321 prot_P62113 [chloroplast] => O2, oxygen [chloroplast] + 4 H+, proton [thylakoidLumen] + 2 Plastoquinol-9 [chloroplast]
   Genes: ATTanz_1_CG10040 and ATTanz_1_CG10500 and ATTanz_1_CG11030 and ATTanz_1_CG11460 and ATTanz_1_1G15490 and ATTanz_1_1G42390 and ATTanz_1_1G59910 and ATTanz_1_1G70640 and ATTanz_1_2G14190 and ATTanz_1_2G29960 and ATTanz_1_3G30260 and ATTanz_1_3G46540 and ATTanz_1_4G14150 and AtCg00070 and AtCg00080 and AtCg00220 and AtCg00270 and AtCg00300 and AtCg00550 and AtCg00560 and AtCg00570 and AtCg00580 and AtCg00690 and AtCg00700

3734. photosystem II, EC 1.10.3.9
   2 H2O, water [chloroplast] + 4 H+, proton [chloroplast] + 4 Photon [chloroplast] + 2 Plastoquinone-9 [chloroplast] + 0.00847227 prot_G00024 [chloroplast] + 0.00585607 prot_G00137 [chloroplast] + 0.00852701 prot_G00232 [chloroplast] + 0.0043989 prot_G00284 [chloroplast] + 0.00411388 prot_G00503 [chloroplast] + 0.00354605 prot_G00579 [chloroplast] + 0.00334461 prot_G00816 [chloroplast] + 0.00721216 prot_G01079 [chloroplast] + 0.0106338 prot_G01365 [chloroplast] + 0.0266649 prot_G01698 [chloroplast] + 0.0170967 prot_G01731 [chloroplast] + 0.0033811 prot_G01740 [chloroplast] + 0.0118793 prot_G01761 [chloroplast] + 0.0144323 prot_P56761 [chloroplast] + 0.00342562 prot_P56779 [chloroplast] + 0.00150243 prot_P56781 [chloroplast] + 0.0025454 prot_P56782 [chloroplast] + 0.00239724 prot_P56790 [chloroplast] + 0.00163125 prot_P60129 [chloroplast] + 0.00139477 prot_P61839 [chloroplast] + 0.00161446 prot_P62095 [chloroplast] + 0.00152104 prot_P62100 [chloroplast] + 0.00138054 prot_P62109 [chloroplast] + 0.00172321 prot_P62113 [chloroplast] => O2, oxygen [chloroplast] + 4 H+, proton [thylakoidLumen] + 2 Plastoquinol-9 [chloroplast]
   Genes: ATTanz_1_CG10540 and ATTanz_1_CG11160 and ATTanz_1_CG11450 and ATTanz_1_CG12230 and ATTanz_1_1G15490 and ATTanz_1_1G42390 and ATTanz_1_1G59910 and ATTanz_1_1G70640 and ATTanz_1_2G14190 and ATTanz_1_2G29960 and ATTanz_1_3G30260 and ATTanz_1_4G28350 and ATTanz_1_5G66040 and AtCg00070 and AtCg00080 and AtCg00220 and AtCg00270 and AtCg00300 and AtCg00550 and AtCg00560 and AtCg00570 and AtCg00580 and AtCg00690 and AtCg00700

3735. photosystem II, EC 1.10.3.9
   2 H2O, water [chloroplast] + 4 H+, proton [chloroplast] + 4 Photon [chloroplast] + 2 Plastoquinone-9 [chloroplast] + 0.00847227 prot_G00024 [chloroplast] + 0.00585607 prot_G00137 [chloroplast] + 0.00852701 prot_G00232 [chloroplast] + 0.0043989 prot_G00284 [chloroplast] + 0.00411388 prot_G00503 [chloroplast] + 0.00354605 prot_G00579 [chloroplast] + 0.00334461 prot_G00816 [chloroplast] + 0.00721216 prot_G01079 [chloroplast] + 0.0106338 prot_G01365 [chloroplast] + 0.0118793 prot_G01575 [chloroplast] + 0.0170967 prot_G01731 [chloroplast] + 0.0033811 prot_G01765 [chloroplast] + 0.014829 prot_G01779 [chloroplast] + 0.0144323 prot_P56761 [chloroplast] + 0.00342562 prot_P56779 [chloroplast] + 0.00150243 prot_P56781 [chloroplast] + 0.0025454 prot_P56782 [chloroplast] + 0.00239724 prot_P56790 [chloroplast] + 0.00163125 prot_P60129 [chloroplast] + 0.00139477 prot_P61839 [chloroplast] + 0.00161446 prot_P62095 [chloroplast] + 0.00152104 prot_P62100 [chloroplast] + 0.00138054 prot_P62109 [chloroplast] + 0.00172321 prot_P62113 [chloroplast] => O2, oxygen [chloroplast] + 4 H+, proton [thylakoidLumen] + 2 Plastoquinol-9 [chloroplast]
   Genes: ATTanz_1_CG10110 and ATTanz_1_CG10430 and ATTanz_1_CG11360 and ATTanz_1_CG11450 and ATTanz_1_1G15490 and ATTanz_1_1G42390 and ATTanz_1_1G59910 and ATTanz_1_1G70640 and ATTanz_1_2G14190 and ATTanz_1_2G29960 and ATTanz_1_3G30260 and ATTanz_1_4G28350 and ATTanz_1_5G66040 and AtCg00070 and AtCg00080 and AtCg00220 and AtCg00270 and AtCg00300 and AtCg00550 and AtCg00560 and AtCg00570 and AtCg00580 and AtCg00690 and AtCg00700

3736. photosystem II, EC 1.10.3.9
   2 H2O, water [chloroplast] + 4 H+, proton [chloroplast] + 4 Photon [chloroplast] + 2 Plastoquinone-9 [chloroplast] + 0.00847227 prot_G00024 [chloroplast] + 0.00585607 prot_G00137 [chloroplast] + 0.00852701 prot_G00232 [chloroplast] + 0.0043989 prot_G00284 [chloroplast] + 0.00411388 prot_G00503 [chloroplast] + 0.00354605 prot_G00579 [chloroplast] + 0.0105973 prot_G00800 [chloroplast] + 0.00334461 prot_G00816 [chloroplast] + 0.00747528 prot_G01199 [chloroplast] + 0.0106965 prot_G01588 [chloroplast] + 0.0170967 prot_G01601 [chloroplast] + 0.0033811 prot_G01636 [chloroplast] + 0.0266649 prot_G01696 [chloroplast] + 0.0144323 prot_P56761 [chloroplast] + 0.00342562 prot_P56779 [chloroplast] + 0.00150243 prot_P56781 [chloroplast] + 0.0025454 prot_P56782 [chloroplast] + 0.00239724 prot_P56790 [chloroplast] + 0.00163125 prot_P60129 [chloroplast] + 0.00139477 prot_P61839 [chloroplast] + 0.00161446 prot_P62095 [chloroplast] + 0.00152104 prot_P62100 [chloroplast] + 0.00138054 prot_P62109 [chloroplast] + 0.00172321 prot_P62113 [chloroplast] => O2, oxygen [chloroplast] + 4 H+, proton [thylakoidLumen] + 2 Plastoquinol-9 [chloroplast]
   Genes: ATTanz_1_CG10360 and ATTanz_1_CG10590 and ATTanz_1_CG11030 and ATTanz_1_CG11040 and ATTanz_1_1G15490 and ATTanz_1_1G42390 and ATTanz_1_1G59910 and ATTanz_1_1G70640 and ATTanz_1_2G14190 and ATTanz_1_2G29960 and ATTanz_1_3G30260 and ATTanz_1_3G46540 and ATTanz_1_4G14150 and AtCg00070 and AtCg00080 and AtCg00220 and AtCg00270 and AtCg00300 and AtCg00550 and AtCg00560 and AtCg00570 and AtCg00580 and AtCg00690 and AtCg00700

3737. photosystem II, EC 1.10.3.9
   2 H2O, water [chloroplast] + 4 H+, proton [chloroplast] + 4 Photon [chloroplast] + 2 Plastoquinone-9 [chloroplast] + 0.00847227 prot_G00024 [chloroplast] + 0.00585607 prot_G00137 [chloroplast] + 0.00852701 prot_G00232 [chloroplast] + 0.0043989 prot_G00284 [chloroplast] + 0.00411388 prot_G00503 [chloroplast] + 0.00354605 prot_G00579 [chloroplast] + 0.0105973 prot_G00800 [chloroplast] + 0.00334461 prot_G00816 [chloroplast] + 0.00747528 prot_G01199 [chloroplast] + 0.0118793 prot_G01589 [chloroplast] + 0.0033811 prot_G01636 [chloroplast] + 0.0170967 prot_G01673 [chloroplast] + 0.014829 prot_G01779 [chloroplast] + 0.0144323 prot_P56761 [chloroplast] + 0.00342562 prot_P56779 [chloroplast] + 0.00150243 prot_P56781 [chloroplast] + 0.0025454 prot_P56782 [chloroplast] + 0.00239724 prot_P56790 [chloroplast] + 0.00163125 prot_P60129 [chloroplast] + 0.00139477 prot_P61839 [chloroplast] + 0.00161446 prot_P62095 [chloroplast] + 0.00152104 prot_P62100 [chloroplast] + 0.00138054 prot_P62109 [chloroplast] + 0.00172321 prot_P62113 [chloroplast] => O2, oxygen [chloroplast] + 4 H+, proton [thylakoidLumen] + 2 Plastoquinol-9 [chloroplast]
   Genes: ATTanz_1_CG10300 and ATTanz_1_CG10430 and ATTanz_1_CG11040 and ATTanz_1_CG11250 and ATTanz_1_1G15490 and ATTanz_1_1G42390 and ATTanz_1_1G59910 and ATTanz_1_1G70640 and ATTanz_1_2G14190 and ATTanz_1_2G29960 and ATTanz_1_3G30260 and ATTanz_1_3G46540 and ATTanz_1_4G14150 and AtCg00070 and AtCg00080 and AtCg00220 and AtCg00270 and AtCg00300 and AtCg00550 and AtCg00560 and AtCg00570 and AtCg00580 and AtCg00690 and AtCg00700